Ubiquinone and other terpenoid-quinone biosynthesis in Limosilactobacillus mucosae
Subsystem of Lactobacillus mucosae strain KHPC15 (Tjmoutinho/Lactobacillus), a genome-scale metabolic model of Limosilactobacillus mucosae. It holds 7 reactions and 5 genes.
The model file names no subsystems; reactions are grouped by the subsystem or pathway that their identifiers have in BiGG, VMH, KEGG or MetaCyc, so a group may be only a fragment of its pathway.

1. L-Tyrosine:2-oxoglutarate aminotransferase, EC 2.6.1.1, 2.6.1.5, 2.6.1.57
   2-Oxoglutarate + L-Tyrosine <=> L-Glutamate + p-hydroxyphenylpyruvate  (cytosol)
   Genes: (97478_._22_._peg_._1000 or 97478_._22_._peg_._347 or 97478_._22_._peg_._440 or 97478_._22_._peg_._65) or 97478_._22_._peg_._258

2. S-adenosyl-L-methionine:3-(all-trans-octaprenyl)benzene-1,2-diol 2-O-methyltransferase, EC 2.1.1.222
   S-Adenosyl-L-methionine + 2-Octaprenyl-6-hydroxyphenol => S-Adenosyl-homocysteine + H+ + 2-Octaprenyl-6-methoxyphenol  (cytosol)

3. rxn03397_c, EC 2.1.1.201
   S-Adenosyl-L-methionine + 2-Octaprenyl-6-methoxy-1,4-benzoquinone => S-Adenosyl-homocysteine + H+ + 2-Octaprenyl-3-methyl-6-methoxy-1,4-benzoquinone  (cytosol)

4. 2-Octaprenyl-3-methyl-6-methoxy-1,4-benzoquinone ,NADPH2:oxygen oxidoreductase, EC 1.14.13.-
   NADPH + O2 + H+ + 2-Octaprenyl-3-methyl-6-methoxy-1,4-benzoquinone => H2O + NADP + 2-Octaprenyl-3-methyl-5-hydroxy-6-methoxy-1,4-benzoquinone  (cytosol)

5. 3-demethylubiquinone-9 3-o-methyltransferase, EC 2.1.1.64
   S-Adenosyl-L-methionine + 2-Octaprenyl-3-methyl-5-hydroxy-6-methoxy-1,4-benzoquinone => S-Adenosyl-homocysteine + H+ + Ubiquinone-8  (cytosol)

6. all-trans-octaprenyl-diphosphate:4-hydroxybenzoate 3-octaprenyltransferase, EC 2.5.1.-, 2.5.1.39
   4-Hydroxybenzoate + Farnesylfarnesylgeraniol => PPi + H+ + 3-Octaprenyl-4-hydroxybenzoate  (cytosol)

7. 3-octaprenyl-4-hydroxybenzoate carboxy-lyase, EC 4.1.1.-
   H+ + 3-Octaprenyl-4-hydroxybenzoate => CO2 + 2-Octaprenylphenol  (cytosol)

Genes: 97478_._22_._peg_._1000, 97478_._22_._peg_._347, 97478_._22_._peg_._440, 97478_._22_._peg_._65, 97478_._22_._peg_._258